AGORA2 Helicobacter pylori GAMchJs136i: Arginine and proline metabolism
Organism: Helicobacter pylori GAMchJs136i
26 reactions and 32 genes.
Reactions are grouped by the subsystem they have in other AGORA2 strains.

1. 1-Pyrroline-4-hydroxy-2-carboxylate aminohydrolase (decyclizing), EC 3.5.4.22
   1-Pyrroline-4-hydroxy-2-carboxylate + Water + proton ⇌ 2,5-Dioxopentanoate + Ammonium  (cytoplasm)
   Genes: HMPREF1436_RS04640

2. 5-deoxyadenosine nuclosidase
   5-Deoxyadenosine + Water → 5-deoxyribose + Adenine  (cytoplasm)

3. N-acetylornithine carbamoyltransferase, EC 2.1.3.9
   N(2)-acetyl-L-ornithine + Carbamoyl phosphate → N-Acetyl-L-citrulline + hydrogenphosphate  (cytoplasm)
   Genes: HMPREF1436_RS08900 or WP_001980055.1

4. Adenosylmethionine Decarboxylase, EC 4.1.1.50
   S-Adenosyl-L-methionine + proton → S-Adenosylmethioninamine + Carbon dioxide  (cytoplasm)

5. amidase, EC 3.5.1.4
   4-Guanidinobutanamide + Water → 4-Guanidinobutanoate + Ammonium  (cytoplasm)
   Genes: HMPREF1436_RS06655

6. L-Arginine:glycine amidinotransferase
   4-Aminobutanoate + L-arginine ⇌ 4-Guanidinobutanoate + Ornithine  (cytoplasm)
   Genes: WP_025450923.1 or HMPREF1436_RS04695

7. ornithine transaminase, EC 2.6.1.13
   2-Oxoglutarate + Ornithine → L-Glutamate 5-semialdehyde + L-glutamate  (cytoplasm)

8. amidase, EC 3.5.1.4
   Water + 2-Phenylacetamide → Ammonium + phenylacetate  (cytoplasm)
   Genes: HMPREF1436_RS06655

9. amidase, EC 3.5.1.4
   Acetamide + Water → Acetate + Ammonium  (cytoplasm)
   Genes: HMPREF1436_RS06655

10. amidase, EC 3.5.1.4
   Acrylamide + Water → acrylate + Ammonium  (cytoplasm)
   Genes: HMPREF1436_RS06655

11. arginine decarboxylase, EC 4.1.1.19
   L-arginine + proton → agmatinium(2+) + Carbon dioxide  (cytoplasm)
   Genes: WP_001158543.1 or HMPREF1436_RS08345

12. Agmantine deiminase, EC 3.5.3.12
   agmatinium(2+) + Water → N-Carbamoylputrescine + Ammonium  (cytoplasm)
   Genes: HMPREF1436_RS04015

13. Creatinine iminohydrolase
   creatinine + Water + proton ⇌ N-Methylhydantoin + Ammonium  (cytoplasm)
   Genes: HMPREF1436_RS07215 or WP_000825020.1 or HMPREF1436_RS07205

14. L-Erythro-4-Hydroxyglutamate:2-Oxoglutarate Aminotransferase, EC 2.6.1.1
   2-Oxoglutarate + erythro-4-hydroxy-L-glutamate(1-) → 4-hydroxy-2-oxoglutarate(2-) + L-glutamate  (cytoplasm)
   Genes: HMPREF1436_RS03500 or WP_001147088.1

15. 2-dehydro-3-deoxy-phosphogluconate aldolase, EC 4.1.2.14
   4-hydroxy-2-oxoglutarate(2-) ⇌ glyoxylate + Pyruvate  (cytoplasm)
   Genes: (HMPREF1436_RS03780 and HMPREF1436_RS03780) or HMPREF1436_RS03780

16. gamma-glutamyl-gamma aminobutyric acid dehydrogenase, EC 1.2.1.-
   gamma-glutamyl-gamma-butyraldehyde + Water + Nicotinamide adenine dinucleotide phosphate ⇌ gamma-glutamyl-gamma aminobutyric acid + 2 proton + Nicotinamide adenine dinucleotide phosphate - reduced  (cytoplasm)
   Genes: HMPREF1436_RS10335 or WP_001980511.1

17. Gamma-glutamyl-gamma aminobutyric acid dehydrogenase, NAD, EC 1.2.1.-
   gamma-glutamyl-gamma-butyraldehyde + Water + Nicotinamide adenine dinucleotide ⇌ gamma-glutamyl-gamma aminobutyric acid + 2 proton + Nicotinamide adenine dinucleotide - reduced  (cytoplasm)
   Genes: WP_001980511.1 or HMPREF1436_RS10335

18. Glutathionylspermidine synthetase, EC 6.3.1.8
   ATP + Reduced glutathione + Spermidine → ADP + Glutathionylspermidine + proton + hydrogenphosphate  (cytoplasm)
   Genes: WP_001979562.1

19. methylthioadenosine nucleosidase, EC 3.2.2.16
   5-Methylthioadenosine + Water → 5-Methylthio-D-ribose + Adenine  (cytoplasm)

20. L-ProlineNADP+ 5-oxidoreductase, EC 1.5.1.2
   Nicotinamide adenine dinucleotide phosphate + L-proline ⇌ 1-Pyrroline-5-carboxylate + 2 proton + Nicotinamide adenine dinucleotide phosphate - reduced  (cytoplasm)
   Genes: HMPREF1436_RS09400 or WP_000404499.1

21. L-ProlineNAD+ 5-Oxidoreductase, EC 1.5.1.2, 1.5.99.8
   Nicotinamide adenine dinucleotide + L-proline → 1-Pyrroline-5-carboxylate + 2 proton + Nicotinamide adenine dinucleotide - reduced  (cytoplasm)
   Genes: WP_000404499.1 or HMPREF1436_RS09400

22. Proline Dehydrogenase, EC 1.5.-.-, 1.5.99.8
   Flavin adenine dinucleotide oxidized + L-proline → 1-Pyrroline-5-carboxylate + Flavin adenine dinucleotide reduced + proton  (cytoplasm)
   Genes: HMPREF1436_RS04045

23. Proline dehydrogenase (trans-4-Hydroxy-L-proline), EC 1.5.99.8
   trans-4-hydroxy-L-proline + Flavin adenine dinucleotide oxidized ⇌ L-1-Pyrroline-3-hydroxy-5-carboxylate + Flavin adenine dinucleotide reduced + proton  (cytoplasm)
   Genes: HMPREF1436_RS04045

24. Spermidine:putrescine 4-aminobutyltransferase
   Putrescine + Spermidine ⇌ trimethylenediaminium + Homospermidine  (cytoplasm)
   Genes: WP_025449689.1

25. Putrescine:putrescine 4-aminobutyltransferase (ammonia-forming)
   2 Putrescine ⇌ Homospermidine + Ammonium  (cytoplasm)
   Genes: WP_025449689.1

26. urease, EC 3.5.1.5
   Water + 2 proton + Urea → Carbon dioxide + 2 Ammonium  (cytoplasm)
   Genes: (HMPREF1436_RS04135 and HMPREF1436_RS04140 and HMPREF1436_RS04140) or ((WP_000238762.1 or HMPREF1436_RS04115) and HMPREF1436_RS04110 and (HMPREF1436_RS04120 or WP_000357462.1) and (HMPREF1436_RS04125 or WP_000583091.1)) or HMPREF1436_RS09840